Central Metabolism in Pseudomonas monteilii USDA ARS USMARC 56711
Subsystem of EMBL GEMs Pseudomonas monteilii USDA ARS USMARC 56711, a genome-scale metabolic model of Pseudomonas monteilii USDA ARS USMARC 56711. It holds 4 reactions and 5 genes.
The model file names no subsystems; reactions are grouped by the subsystem or pathway that their identifiers have in BiGG, VMH, KEGG or MetaCyc, so a group may be only a fragment of its pathway.

reaction | equation | compartment | EC | gene rule | PMID
G3PD: Glycerol-3-phosphate dehydrogenase (FAD) | FAD + Glycerol 3-phosphate → Dihydroxyacetone phosphate + FADH2 | cytosol | 1.1.99.5 | WP_060395156.1 or WP_085987464.1 | -
GHBDHy: Gamma-hydroxybutyrate dehydrogenase (NADPH) | H+ + NADPH + Succinic semialdehyde ⇌ Gamma-hydroxybutyrate + NADP+ | cytosol | 1.1.1.-, 1.1.1. | WP_060393659.1 | -
INS2D: Inositol 2-dehydrogenase | Myo-Inositol + NAD+ → H+ + NADH + 2-Inosose | cytosol | 1.1.1.18 | WP_060393608.1 | -
OCOAT1: 3-oxoacid CoA-transferase (Succinyl-CoA: acetoacetate) | Acetoacetate + Succinyl-CoA → Acetoacetyl-CoA + Succinate | cytosol | 2.8.3.5 | WP_060392040.1 | -

Genes: WP_060395156.1, WP_085987464.1, WP_060393659.1, WP_060393608.1, WP_060392040.1